Pathway: Quorum sensing - Flavobacterium psychrophilum v4-33
KEGG pathway fpk02024
Organism: Flavobacterium psychrophilum v4-33 (Prokaryotes > Bacteria > Bacteroidota > Flavobacterium)
Projected from a reference pathway through KEGG orthologs, so not all of it need apply to this organism.
Class: Cellular Processes > Cellular community - prokaryotes

[Genes]
* IA06_02515: anthranilate synthase [K01657; EC 4.1.3.27]
* IA06_02510: anthranilate synthase subunit II [K01658; EC 4.1.3.27]
* IA06_08280: AMP-dependent synthetase [K01897; EC 6.2.1.3]
* IA06_09900: riboflavin biosynthesis protein RibD [K11752; EC 3.5.4.26, 1.1.1.193]
* IA06_04325: RND transporter [K18139]
* IA06_00430: hypothetical protein [K11031]
* IA06_09225: membrane protein [K03217]
* IA06_02595: preprotein translocase subunit SecD [K12257]
* IA06_05575: preprotein translocase subunit SecE [K03073]
* IA06_09680: preprotein translocase subunit SecG [K03075]
* IA06_06275: preprotein translocase subunit SecY [K03076]
* IA06_02630: preprotein translocase subunit YajC [K03210]
* secA (IA06_02865): preprotein translocase subunit SecA [K03070; EC 7.4.2.8]
* IA06_06820: cell division protein FtsY [K03110]
* IA06_07050: signal recognition particle [K03106; EC 3.6.5.4]
